One subsystem of AGORA2 Escherichia coli KTE33, a genome-scale metabolic model of Escherichia coli KTE33, version 2.01: 183 reactions and 4 genes.

1. 1-hydroxy S-ibuprofen beta-glucuronidase
   1-hydroxy S-ibuprofen-glucuronide + H2O -> 1-hydroxy S-ibuprofen + D-glucuronate + H+  (cytosol)
   Genes: 1169351.3.473_56.peg

2. 1-OH-midazolam-glucuronide beta-glucuronidase
   1-OH-midazolam-glucuronide + H2O -> 1-OH-midazolam + D-glucuronate  (cytosol)
   Genes: 1169351.3.473_56.peg

3. 2-hydroxy-atorvastatin-acyl-glucuronide beta-glucuronidase
   2-hydroxy-atorvastatin-acyl-glucuronide + H2O -> 2-hydroxy-atorvastatin-acid / ortho-hydroxy-atorvastatin acid + D-glucuronate + H+  (cytosol)
   Genes: 1169351.3.473_56.peg

4. 2-hydroxy-atorvastatin-lactone-glucuronide beta-glucuronidase
   2-hydroxy-atorvastatin-lactone-glucuronide + H2O -> 2-hydroxy-atorvastatin-lactone / ortho-hydroxy-atorvastatin lactone + D-glucuronate  (cytosol)
   Genes: 1169351.3.473_56.peg

5. 2-hydroxy-S-ibuprofen beta-glucuronidase
   2-hydroxy S-ibuprofen-glucuronide + H2O -> 2-hydroxy-S-ibuprofen + D-glucuronate + H+  (cytosol)
   Genes: 1169351.3.473_56.peg

6. 2-Hydroxy Carbamazepine Glucuronide beta-glucuronidase
   2-Hydroxy Carbamazepine Glucuronide + H2O -> 2-Hydroxycarbamazepine + D-glucuronate  (cytosol)
   Genes: 1169351.3.473_56.peg

7. 2-Hydroxymetronidazole Glucuronide beta-glucuronidase
   2-Hydroxymetronidazole Glucuronide + H2O -> 2-Hydroxymetronidazole + D-glucuronate  (cytosol)
   Genes: 1169351.3.473_56.peg

8. 3-hydroxy S-ibuprofen beta-glucuronidase
   3-hydroxy S-ibuprofen-glucuronide + H2O -> 3-hydroxy S-ibuprofen + D-glucuronate + H+  (cytosol)
   Genes: 1169351.3.473_56.peg

9. 3-Hydroxy Carbamazepine Glucuronide beta-glucuronidase
   3-Hydroxy Carbamazepine Glucuronide + H2O -> 3-Hydroxycarbamazepine + D-glucuronate  (cytosol)
   Genes: 1169351.3.473_56.peg

10. 3-Hydroxydesloratadine Glucuronide beta-glucuronidase
   3-Hydroxydesloratadine Glucuronide + H2O -> 3-Hydroxydesloratadine + D-glucuronate  (cytosol)
   Genes: 1169351.3.473_56.peg

11. 3-Hydroxy N-Desethylamiodarone Glucuronide (3-Hydroxy_MDEA_Glc) (M15) beta-glucuronidase
   3-Hydroxy N-Desethylamiodarone Glucuronide (3-Hydroxy_MDEA_Glc) (M15) + H2O -> 3-Hydroxy N-Desethylamiodarone (3-Hydroxy_MDEA) (M8) + D-glucuronate  (cytosol)
   Genes: 1169351.3.473_56.peg

12. 3-Hydroxymorphinan O-Glucuronide beta-glucuronidase
   3-Hydroxymorphinan O-Glucuronide + H2O -> 3-Hydroxymorphinan + D-glucuronate  (cytosol)
   Genes: 1169351.3.473_56.peg

13. 4-Dehydroxytempol 1-O-Glucuronide beta-glucuronidase
   4-Dehydroxytempol 1-O-Glucuronide + H2O -> 4-Dehydroxytempol + D-glucuronate + H+  (cytosol)
   Genes: 1169351.3.473_56.peg

14. 4-OH-midazolam-glucuronide beta-glucuronidase
   4-OH-midazolam-glucuronide + H2O -> 4-OH-midazolam + D-glucuronate  (cytosol)
   Genes: 1169351.3.473_56.peg

15. 4-Hydroxydiclofenac Glucuronide beta-glucuronidase
   4-Hydroxydiclofenac Glucuronide + H2O -> 4-Hydroxydiclofenac + D-glucuronate + H+  (cytosol)
   Genes: 1169351.3.473_56.peg

16. 4-Hydroxybenzyl Ketoprofen Glucuronide beta-glucuronidase
   4-Hydroxybenzyl Ketoprofen Glucuronide + H2O -> 4-Hydroxybenzyl Ketoprofen + D-glucuronate + H+  (cytosol)
   Genes: 1169351.3.473_56.peg

17. 4-Hydroxy Levamisole Glucuronide beta-glucuronidase
   4-Hydroxy Levamisole Glucuronide + H2O -> 4-Hydroxy Levamisole (M1) + D-glucuronate  (cytosol)
   Genes: 1169351.3.473_56.peg

18. 4-Hydroxymethamphetamine Glucuronide beta-glucuronidase
   4-Hydroxymethamphetamine Glucuronide + H2O -> 4-Hydroxymethamphetamine + D-glucuronate + H+  (cytosol)
   Genes: 1169351.3.473_56.peg

19. 4-Hydroxypropranolol Glucuronide beta-glucuronidase
   4-Hydroxypropranolol Glucuronide + H2O -> 4-Hydroxypropanolol + D-glucuronate  (cytosol)
   Genes: 1169351.3.473_56.peg

20. 4-Hydroxy Triazolam Glucuronide beta-glucuronidase
   4-Hydroxy Triazolam Glucuronide + H2O -> 4-Hydroxytriazolam + D-glucuronate  (cytosol)
   Genes: 1169351.3.473_56.peg

21. 4-Hydroxyvoriconazole Glucuronide beta-glucuronidase
   4-Hydroxyvoriconazole Glucuronide + H2O -> 4-Hydroxyvoriconazole + D-glucuronate + H+  (cytosol)
   Genes: 1169351.3.473_56.peg

22. Dihydrouracil Dehydrogenase (NADP) (5,6-dihydro-fluorouracil)
   5,6-Dihydro-5-fluorouracil + NADP+ <-> 5-Fluorouracil + H+ + NADPH  (cytosol)
   Genes: 1169351.3.1230_36.peg

23. 5-hydroxy-fluvastatin-glucuronide beta-glucuronidase
   5-hydroxy-fluvastatin-glucuronide + H2O -> 5-hydroxy-fluvastatin + D-glucuronate  (cytosol)
   Genes: 1169351.3.473_56.peg

24. 5-Hydroxy-Sulfapyridine-O-Glucuronide beta-glucuronidase
   5-Hydroxy-Sulfapyridine-O-Glucuronide + H2O -> 5-Hydroxy-Sulfapyridine + D-glucuronate + H+  (cytosol)
   Genes: 1169351.3.473_56.peg

25. 6-beta-OH-gliclazide-glucuronide beta-glucuronidase
   6-beta-OH-gliclazide-glucuronide + H2O -> 6-beta-OH-gliclazide + D-glucuronate  (cytosol)
   Genes: 1169351.3.473_56.peg

26. 6-hydroxy-fluvastatin-glucuronide beta-glucuronidase
   6-hydroxy-fluvastatin-glucuronide + H2O -> 6-hydroxy-fluvastatin + D-glucuronate  (cytosol)
   Genes: 1169351.3.473_56.peg

27. 7-beta-OH-gliclazide beta-glucuronidase
   7-beta-OH-gliclazide-glucuronide + H2O -> 7-beta-OH-gliclazide + D-glucuronate  (cytosol)
   Genes: 1169351.3.473_56.peg

28. 7-hydroxy-Efavirenz Glucuronide beta-glucuronidase
   7-hydroxy-Efavirenz Glucuronide + H2O -> 7-hydroxy-Efavirenz + D-glucuronate + H+  (cytosol)
   Genes: 1169351.3.473_56.peg

29. 8 14-Dihydroxyefavirenz Glucuronide beta-glucuronidase
   8,14-Dihydroxyefavirenz Glucuronide + H2O -> 8,14-Dihydroxyefavirenz + D-glucuronate + H+  (cytosol)
   Genes: 1169351.3.473_56.peg

30. 8-hydroxy-Efavirenz Glucuronide beta-glucuronidase
   8-hydroxy-Efavirenz Glucuronide + H2O -> 8-hydroxy-Efavirenz + D-glucuronate + H+  (cytosol)
   Genes: 1169351.3.473_56.peg

31. 5-aminosalicylic acid acetylation
   5-Aminosalicylic Acid (Mesalamine) + Acetyl-CoA -> N-Acetyl-5-Aminosalicylic Acid + CoA  (cytosol)
   Genes: 1169351.3.629_48.peg

32. Acetaminophen glucuronide beta-glucuronidase
   Acetaminophen glucuronide + H2O -> acetaminophen/ paracetamol + D-glucuronate  (cytosol)
   Genes: 1169351.3.473_56.peg

33. Acetaminophen Glucuronide beta-glucuronidase
   Acetaminophen Glucuronide + H2O -> acetaminophen/ paracetamol + D-glucuronate  (cytosol)
   Genes: 1169351.3.473_56.peg

34. Acetyl 4-Aminobenzoylglycine Glucuronide beta-glucuronidase
   Acetyl 4-Aminobenzoylglycine Glucuronide + H2O -> Acetyl 4-Aminobenzoylglycine + D-glucuronate  (cytosol)
   Genes: 1169351.3.473_56.peg

35. Glycerone Phosphate Phosphohydrolase (Fostamatinib), periplasmatic
   O2 [periplasm] + R788 (Fostamatinib) [periplasm] -> CO2 [periplasm] + H+ [cytosol] + phosphate [cytosol] + R406 [periplasm]

36. 4-Hydroxyalprazolam Glucuronide beta-glucuronidase
   4-Hydroxyalprazolam Glucuronide + H2O -> 4-Hydroxyalprazolam + D-glucuronate  (cytosol)
   Genes: 1169351.3.473_56.peg

37. Alpha-Hydroxyalprazolam Glucuronide beta-glucuronidase
   Alpha-Hydroxyalprazolam Glucuronide + H2O -> Alpha-Hydroxyalprazolam + D-glucuronate  (cytosol)
   Genes: 1169351.3.473_56.peg

38. Desmethylalfentanil Glucuronide (AM14 Glucuronide) beta-glucuronidase
   Desmethylalfentanil Glucuronide (AM14 Glucuronide) + H2O -> Desmethylalfentanil (AM14) + D-glucuronate + H+  (cytosol)
   Genes: 1169351.3.473_56.peg

39. AM1c-glucuronide (cyclosporine) beta-glucuronidase
   AM1c-glucuronide (cyclosporine) + H2O -> AM1c (cyclosporine) + D-glucuronate  (cytosol)
   Genes: 1169351.3.473_56.peg

40. N-(4-Hydroxyphenyl)Propanamide Glucuronide (AM5 Glucuronide) beta-glucuronidase
   N-(4-Hydroxyphenyl)Propanamide Glucuronide (AM5 Glucuronide) + H2O -> N-(4-Hydroxyphenyl)Propanamide (AM5) + D-glucuronate + H+  (cytosol)
   Genes: 1169351.3.473_56.peg

41. Desmethylnoralfentanil Glucuronide (AM6 Glucuronide) beta-glucuronidase
   Desmethylnoralfentanil Glucuronide (AM6 Glucuronide) + H2O -> Desmethylnoralfentanil (AM6) + D-glucuronate + H+  (cytosol)
   Genes: 1169351.3.473_56.peg

42. Carboxylamiodarone Glucuronide (M19) beta-glucuronidase
   Carboxylamiodarone Glucuronide (M19) + H2O -> Carboxylamiodarone (M12) + D-glucuronate + H+  (cytosol)
   Genes: 1169351.3.473_56.peg

43. Amiodarone Glucuronide (M16) beta-glucuronidase
   Amiodarone Glucuronide (M16) + H2O -> Amiodarone + D-glucuronate + H+  (cytosol)
   Genes: 1169351.3.473_56.peg

44. Amantadine M6 Glucuronide beta-glucuronidase
   Amantadine M6 Glucuronide + H2O -> Oxidation Product Of M3 M6 + D-glucuronate  (cytosol)
   Genes: 1169351.3.473_56.peg

45. 4-Aminobenzoylglycine Glucuronide beta-glucuronidase
   4-Aminobenzoylglycine Glucuronide + H2O -> 4-Aminobenzoylglycine + D-glucuronate  (cytosol)
   Genes: 1169351.3.473_56.peg

46. atorvastatin-acyl-glucuronide / G2 beta-glucuronidase
   atorvastatin-acyl-glucuronide / G2 -> atorvastatin-lactone + D-glucuronate  (cytosol)
   Genes: 1169351.3.473_56.peg

47. atorvastatin-ether-glucuronide -G1 beta-glucuronidase
   atorvastatin-ether-glucuronide -G1 + 2 H2O -> atorvastatin-acid + 2 D-glucuronate  (cytosol)
   Genes: 1169351.3.473_56.peg

48. atorvastatin-lactone-ether-glucuronide / G3 beta-glucuronidase
   atorvastatin-lactone-ether-glucuronide / G3 + H2O -> atorvastatin-lactone + D-glucuronate  (cytosol)
   Genes: 1169351.3.473_56.peg

49. Bis-(P-Hydroxy-Phenyl)-Pyridyl-2-Methane Glucuronide beta-glucuronidase
   Bis-(P-Hydroxy-Phenyl)-Pyridyl-2-Methane Glucuronide + H2O -> (Bis-(P-Hydroxyphenyl)-Pyridyl-2-Methane + D-glucuronate + H+  (cytosol)
   Genes: 1169351.3.473_56.peg

50. BILR M10 beta-glucuronidase
   BILR M10 + H2O -> BILR 355 + D-glucuronate + H+  (cytosol)
   Genes: 1169351.3.473_56.peg

51. BILR M12 beta-glucuronidase
   BILR M12 + H2O -> BILR M7 + D-glucuronate + H+  (cytosol)
   Genes: 1169351.3.473_56.peg

52. BILR M15 beta-glucuronidase
   BILR M15 + H2O -> BILR M14 + D-glucuronate + H+  (cytosol)
   Genes: 1169351.3.473_56.peg

53. BILR M16 beta-glucuronidase
   BILR M16 + H2O -> BILR 355 + D-glucuronate + H+  (cytosol)
   Genes: 1169351.3.473_56.peg

54. Bosentan Glucuronide beta-glucuronidase
   Bosentan Glucuronide + H2O -> Bosentan + D-glucuronate + H+  (cytosol)
   Genes: 1169351.3.473_56.peg

55. Benzoic Acid Glucuronide beta-glucuronidase
   Benzoic Acid Glucuronide + H2O -> benzoate + D-glucuronate + H+  (cytosol)
   Genes: 1169351.3.473_56.peg

56. Chloramphenicol Microbiota nitroreduction, periplasmatic
   Chloramphenicol [periplasm] + H+ [cytosol] + NADPH [cytosol] <-> H2O [cytosol] + NADP+ [cytosol] + Nitrosochloramphenicol [periplasm]

57. S-carboxy ibuprofen beta-glucuronidase
   S-carboxy ibuprofen glucuronide + H2O -> S-carboxy ibuprofen + D-glucuronate + H+  (cytosol)
   Genes: 1169351.3.473_56.peg

58. Carbamazepine Glucuronide beta-glucuronidase
   Carbamazepine Glucuronide + H2O -> Carbamazepine + D-glucuronate  (cytosol)
   Genes: 1169351.3.473_56.peg

59. Cytochrome Cbb3 oxidase (Ubiquinol), periplasmatic
   4 H+ [cytosol] + 0.5 O2 [cytosol] + Ubiquinol-8 [cytosol] -> H2O [cytosol] + 4 H+ [periplasm] + Ubiquinone-8 [cytosol]

60. CD6168 Glucuronide beta-glucuronidase
   CD6168 Glucuronide + H2O -> CD6168 + D-glucuronate + 2 H+  (cytosol)
   Genes: 1169351.3.473_56.peg

61. Chloramphenicol 3-Glucuronide beta-glucuronidase
   Chloramphenicol 3-Glucuronide + H2O -> Chloramphenicol + D-glucuronate  (cytosol)
   Genes: 1169351.3.473_56.peg

62. Carboxycelecoxib Glucuronide beta-glucuronidase
   Carboxycelecoxib Glucuronide + H2O -> Carboxycelecoxib + D-glucuronate + H+  (cytosol)
   Genes: 1169351.3.473_56.peg

63. Celecoxib Glucuronide beta-glucuronidase
   Celecoxib Glucuronide + H2O -> Celecoxib + D-glucuronate  (cytosol)
   Genes: 1169351.3.473_56.peg

64. Clopidogrel Acyl-Beta-D-Glucuronide beta-glucuronidase
   Clopidogrel Acyl-Beta-D-Glucuronide + H2O -> Clopidogrel Carboxylic Acid + D-glucuronate  (cytosol)
   Genes: 1169351.3.473_56.peg

65. cerivastatin-M1-glucuronide beta-glucuronidase
   cerivastatin-M1-glucuronide + H2O -> cerivastatin-M1 + D-glucuronate  (cytosol)
   Genes: 1169351.3.473_56.peg

66. cerivastatin-M23-glucuronide beta-glucuronidase
   cerivastatin-M23-glucuronide + H2O -> cerivastatin-M23 + D-glucuronate  (cytosol)
   Genes: 1169351.3.473_56.peg

67. Clonazepam Microbiota nitroreduction, periplasmatic
   Clonazepam [periplasm] + 3 H+ [cytosol] + 3 NADPH [cytosol] <-> 7-Aminoclonazepam [periplasm] + 2 H2O [cytosol] + 3 NADP+ [cytosol]

68. Deaminated Amiodarone Glucuronide (M14) beta-glucuronidase
   Deaminated Amiodarone Glucuronide (M14) + H2O -> Deaminated Amiodarone (M5) + D-glucuronate  (cytosol)
   Genes: 1169351.3.473_56.peg

69. Diclofenac Acyl Glucuronide beta-glucuronidase
   Diclofenac Acyl Glucuronide + H2O -> Diclofenac + D-glucuronate + H+  (cytosol)
   Genes: 1169351.3.473_56.peg

70. Di-N-Desethylamiodarone Glucuronide Conjugate (DDEA_Glc) beta-glucuronidase
   Di-N-Desethylamiodarone Glucuronide Conjugate (DDEA_Glc) + H2O -> Di-N-Desethylamiodarone (DDEA) + D-glucuronate  (cytosol)
   Genes: 1169351.3.473_56.peg

71. Desmethylastemozole Glucuronide beta-glucuronidase
   Desmethylastemozole Glucuronide + H2O -> Desmethylastemizole + D-glucuronate  (cytosol)
   Genes: 1169351.3.473_56.peg

72. Digoxin 16-Glucuronide beta-glucuronidase
   Digoxin 16-Glucuronide + H2O -> Digoxin + D-glucuronate + H+  (cytosol)
   Genes: 1169351.3.473_56.peg

73. Deleobuvir Glucuronide beta-glucuronidase
   Deleobuvir Glucuronide + H2O -> Deleobuvir + D-glucuronate + 2 H+  (cytosol)
   Genes: 1169351.3.473_56.peg

74. Donepezil Metabolite M11 beta-glucuronidase
   Donepezil Metabolite M11 + H2O -> 6-O-Desmethyldonepezil + D-glucuronate  (cytosol)
   Genes: 1169351.3.473_56.peg

75. Donepezil Metabolite M12 beta-glucuronidase
   Donepezil Metabolite M12 + H2O -> 5-O-Desmethyl Donepezil + D-glucuronate  (cytosol)
   Genes: 1169351.3.473_56.peg

76. Donepezil Metabolite M13 beta-glucuronidase
   Donepezil Metabolite M13 + H2O -> Donepezil Metabolite M9 + D-glucuronate  (cytosol)
   Genes: 1169351.3.473_56.peg

77. Donepezil Metabolite M14 beta-glucuronidase
   Donepezil Metabolite M14 + H2O -> Donepezil Metabolite M9 + D-glucuronate  (cytosol)
   Genes: 1169351.3.473_56.peg

78. Etravarine Dihydroxylated Glucuronide beta-glucuronidase
   Etravarine Dihydroxylated Glucuronide + H2O -> Etravarine Dihydroxylated (M4, M5, M6) + D-glucuronate + H+  (cytosol)
   Genes: 1169351.3.473_56.peg

79. Dihydroxyvoriconazole Glucuronide beta-glucuronidase
   Dihydroxyvoriconazole Glucuronide + H2O -> Dihydroxyvoriconazole + D-glucuronate + H+  (cytosol)
   Genes: 1169351.3.473_56.peg

80. Dextrorphan O-Glucuronide beta-glucuronidase
   Dextrorphan O-Glucuronide + H2O -> Dextrorphan + D-glucuronate + H+  (cytosol)
   Genes: 1169351.3.473_56.peg

81. Efavirenz Glucuronide beta-glucuronidase
   Efavirenz Glucuronide + H2O -> Efavirenz + D-glucuronate + H+  (cytosol)
   Genes: 1169351.3.473_56.peg

82. Eltrombopag Glucuronide (M2) beta-glucuronidase
   Eltrombopag Glucuronide (M2) + H2O -> Eltrombopag + D-glucuronate + H+  (cytosol)
   Genes: 1169351.3.473_56.peg

83. Eltrombopag M4 (Glucuronide Conjugate) beta-glucuronidase
   Eltrombopag M4 (Glucuronide Conjugate) + H2O -> D-glucuronate + H+ + Sb_Y (Intermediate Of M4)  (cytosol)
   Genes: 1169351.3.473_56.peg

84. Estradiol-17-glucuronide beta-glucuronidase
   17beta-estradiol 3-glucosiduronic acid + H2O -> Estradiol c + D-glucuronate + H+  (cytosol)
   Genes: 1169351.3.473_56.peg

85. Estriol-16-glucuronide beta-glucuronidase
   16-Glucuronide-estriol + H2O -> Estriol c + D-glucuronate + H+  (cytosol)
   Genes: 1169351.3.473_56.peg

86. Estrone-3-glucuronide beta-glucuronidase
   estrone 3-glucosiduronic acid + H2O -> Estrone cytosol + D-glucuronate + H+  (cytosol)
   Genes: 1169351.3.473_56.peg

87. Ezetimibe Glucuronide beta-glucuronidase
   Ezetimibe Glucuronide + H2O -> Ezetimibe + D-glucuronate  (cytosol)
   Genes: 1169351.3.473_56.peg

88. Cytosine Deaminase (5-Fluorocytosine)
   5-Fluorocytosine + H2O + H+ -> 5-Fluorouracil + Ammonium  (cytosol)
   Genes: 1169351.3.2175.peg

89. Cytosine Deaminase (5-Fluorocytosine), periplasmatic
   5-Fluorocytosine + H2O + H+ -> 5-Fluorouracil + Ammonium  (periplasm)

90. fluvstatin-glucuronide beta-glucuronidase
   fluvstatin-glucuronide + H2O -> fluvastatin + D-glucuronate  (cytosol)
   Genes: 1169351.3.473_56.peg

91. des-isopropyl-dihydro-fluvastatin-tetranor-glucuronide beta-glucuronidase
   des-isopropyl-dihydro-fluvastatin-tetranor-glucuronide + H2O -> des-isopropyl-dihydro-fluvastatin-tetranor + D-glucuronate  (cytosol)
   Genes: 1169351.3.473_56.peg

92. Galantamine Glucuronide beta-glucuronidase
   Galantamine Glucuronide + H2O -> D-glucuronate + Galantamine  (cytosol)
   Genes: 1169351.3.473_56.peg

93. Gemfibrozil 1-O-Beta-Glucuronide beta-glucuronidase
   Gemfibrozil 1-O-Beta-Glucuronide + H2O -> D-glucuronate + Gemfibrozil + H+  (cytosol)
   Genes: 1169351.3.473_56.peg

94. M3 Glucuronide beta-glucuronidase
   M3 Glucuronide + H2O -> D-glucuronate + Gemfibrozil M3 (Benzoic Acid Metabolite) + H+  (cytosol)
   Genes: 1169351.3.473_56.peg

95. M2 Glucuronide beta-glucuronidase
   M2 Glucuronide + H2O -> D-glucuronate + Gemfibrozil M2 (Benzyl Alcohol Metabolite) + H+  (cytosol)
   Genes: 1169351.3.473_56.peg

96. M1 Glucuronide beta-glucuronidase
   M1 Glucuronide + H2O -> D-glucuronate + Gemfibrozil M1 (4-Ring Hydroxylated Metabolite) + H+  (cytosol)
   Genes: 1169351.3.473_56.peg

97. glucuronide-thiomethyl-acetaminophen conjugate beta-glucuronidase
   glucuronide-thiomethyl-acetaminophen conjugate + H2O -> D-glucuronate + thiomethyl-conjugate-acetaminophen  (cytosol)
   Genes: 1169351.3.473_56.peg

98. H+/K+ Gastric/Non-Gastric P-ATPase And ABC ATPase, periplasmatic, EC 3.6.3.10, 3.6.3.12
   ATP [cytosol] + H2O [cytosol] + potassium [periplasm] -> ADP [cytosol] + H+ [periplasm] + potassium [cytosol] + phosphate [cytosol]

99. Hesperetin 3 7-Diglucuronide beta-glucuronidase
   H2O + Hesperetin 3,7-Diglucuronide -> D-glucuronate + Hesperetin 7-O-Glucuronide (Aglycone Of Hesperidin)  (cytosol)
   Genes: 1169351.3.473_56.peg

100. Hesperetin 7-O-Glucuronide (Aglycone Of Hesperidin) beta-glucuronidase
   H2O + Hesperetin 7-O-Glucuronide (Aglycone Of Hesperidin) -> D-glucuronate + Hesperetin  (cytosol)
   Genes: 1169351.3.473_56.peg

101. Hesperetin 3 7-Diglucuronide beta-glucuronidase
   H2O + Hesperetin 3,7-Diglucuronide -> D-glucuronate + Hesperetin 3-O-Glucuronide (Aglycone Of Hesperidin)  (cytosol)
   Genes: 1169351.3.473_56.peg

102. Hesperetin 3-O-Glucuronide (Aglycone Of Hesperidin) beta-glucuronidase
   H2O + Hesperetin 3-O-Glucuronide (Aglycone Of Hesperidin) -> D-glucuronate + Hesperetin  (cytosol)
   Genes: 1169351.3.473_56.peg

103. Hesperetin 3-O-Glucuronide 7-Sulfate beta-glucuronidase
   H2O + Hesperetin 3-O-Glucuronide 7-Sulfate -> D-glucuronate + H+ + Hesperetin 7-O-Sulfate  (cytosol)
   Genes: 1169351.3.473_56.peg

104. Hesperetin 7-O-Glucuronide 3-Sulfate beta-glucuronidase
   H2O + Hesperetin 7-O-Glucuronide 3-Sulfate -> D-glucuronate + H+ + Hesperetin 3-O-Sulfate  (cytosol)
   Genes: 1169351.3.473_56.peg

105. ibuprofen acyl glucuronide beta-glucuronidase
   H2O + ibuprofen acyl glucuronide -> D-glucuronate + H+ + ibuprofen-S  (cytosol)
   Genes: 1169351.3.473_56.peg

106. Indomethacin Glucuronide beta-glucuronidase
   H2O + Indomethacin Glucuronide -> D-glucuronate + H+ + Indomethacin  (cytosol)
   Genes: 1169351.3.473_56.peg

107. Indanyl Glucuronide M1 beta-glucuronidase
   H2O + Indanyl Glucuronide M1 -> D-glucuronate + H+ + Indinavir  (cytosol)
   Genes: 1169351.3.473_56.peg

108. 5-aminosalicylic acid acetylation
   Acetyl-CoA + Isoniazid <-> N-Acetylisoniazid + CoA  (cytosol)
   Genes: 1169351.3.629_48.peg

109. Isosorbide 5-Mononitrate 2-Beta-D-Glucuronide beta-glucuronidase
   H2O + Isosorbide 5-Mononitrate 2-Beta-D-Glucuronide -> D-glucuronate + Isosorbide 5-Mononitrate  (cytosol)
   Genes: 1169351.3.473_56.peg

110. Ketoprofen Glucuronide beta-glucuronidase
   H2O + Ketoprofen Glucuronide -> D-glucuronate + H+ + Ketoprofen (2-(3-Benzoylphenyl)Propionic Acid)  (cytosol)
   Genes: 1169351.3.473_56.peg

111. Losartan-N1-glucuronide beta-glucuronidase
   H2O + Losartan-N1-glucuronide -> D-glucuronate + H+ + Losartan  (cytosol)
   Genes: 1169351.3.473_56.peg

112. Losartan-M4 (glucuronide derivative) beta-glucuronidase
   H2O + Losartan-M4 (glucuronide derivative) -> D-glucuronate + H+ + Losartan-E3174/ losartan-M6  (cytosol)
   Genes: 1169351.3.473_56.peg

113. Losartan-N2-glucuronide / Losartan-M7 beta-glucuronidase
   H2O + Losartan-N2-glucuronide / Losartan-M7 -> D-glucuronate + H+ + Losartan  (cytosol)
   Genes: 1169351.3.473_56.peg

114. Midazolam-glucuronide beta-glucuronidase
   H2O + Midazolam-Glucuronide -> D-glucuronate + H+ + Midazolam  (cytosol)
   Genes: 1169351.3.473_56.peg

115. Midazolam Glucuronide beta-glucuronidase
   H2O + Midazolam Glucuronide -> D-glucuronate + Midazolam  (cytosol)
   Genes: 1169351.3.473_56.peg

116. Misonidazole Glucuronide beta-glucuronidase
   H2O + Misonidazole Glucuronide -> D-glucuronate + Misonidazole  (cytosol)
   Genes: 1169351.3.473_56.peg

117. Morphine 3-Glucuronide beta-glucuronidase
   H2O + Morphine 3-Glucuronide -> D-glucuronate + H+ + Morphine  (cytosol)
   Genes: 1169351.3.473_56.peg

118. Morphine 6-Glucuronide beta-glucuronidase
   H2O + Morphine 6-Glucuronide -> D-glucuronate + H+ + Morphine  (cytosol)
   Genes: 1169351.3.473_56.peg

119. Metronidazole Beta-D-Glucuronide beta-glucuronidase
   H2O + Metronidazole Beta-D-Glucuronide -> D-glucuronate + Metronidazole  (cytosol)
   Genes: 1169351.3.473_56.peg

120. Nisoldipine (M5) Glucuronide beta-glucuronidase
   H2O + Nisoldipine (M5) Glucuronide -> D-glucuronate + H+ + Nisoldipine (M5)  (cytosol)
   Genes: 1169351.3.473_56.peg

121. Norverapamil Glucuronide beta-glucuronidase
   H2O + H+ + Norverapamil Glucuronide -> D-glucuronate + Norverapamil  (cytosol)
   Genes: 1169351.3.473_56.peg

122. beta-glucuronidase reaction product export Norverapamil, periplasmatic
   Norverapamil [cytosol] -> Norverapamil [periplasm]

123. Nitrazepam Microbiota nitroreduction, periplasmatic
   3 H+ [periplasm] + 3 NADPH [cytosol] + Nitrazepam, Benzalin, Neozepam [periplasm] <-> 7-Amino Nitrozepam [periplasm] + 2 H2O [periplasm] + 3 NADP+ [cytosol]

124. N-Hydroxylated Phenacetin Glucuronide beta-glucuronidase
   N-Hydroxylated Phenacetin Glucuronide + H2O -> N-Hydroxylated Phenacetin + D-glucuronate  (cytosol)
   Genes: 1169351.3.473_56.peg

125. O-Desmethylepigalantamine Glucuronide beta-glucuronidase
   H2O + O-Desmethylepigalantamine Glucuronide -> D-glucuronate + O-Desmethylepigalantamine  (cytosol)
   Genes: 1169351.3.473_56.peg

126. O-Desmethylgalantamine Glucuronide beta-glucuronidase
   H2O + O-Desmethylgalantamine Glucuronide -> D-glucuronate + O-Desmethylgalantamine  (cytosol)
   Genes: 1169351.3.473_56.peg

127. Etravarine Monohydroxylated Glucuronide (M7) beta-glucuronidase
   H2O + Etravarine Monohydroxylated Glucuronide (M7) -> D-glucuronate + H+ + Etravarine Monohydroxylated (M1, M2, M3)  (cytosol)
   Genes: 1169351.3.473_56.peg

128. Phenobarbital O-Glucuronide beta-glucuronidase
   H2O + Phenobarbital O-Glucuronide -> D-glucuronate + P-Hydroxyphenobarbital  (cytosol)
   Genes: 1169351.3.473_56.peg

129. 3-(3-Hydroxyphenyl)Propionate Glucuronide beta-glucuronidase
   H2O + 3-(3-Hydroxyphenyl)Propionate Glucuronide -> D-glucuronate + p-hydroxyphenylpropionic acid  (cytosol)
   Genes: 1169351.3.473_56.peg

130. Phenacetin Glucuronide beta-glucuronidase
   H2O + Phenacetin Glucuronide -> N-Hydroxylated Phenacetin + D-glucuronate  (cytosol)
   Genes: 1169351.3.473_56.peg

131. Probenecid Acyl Beta-D-Glucuronide beta-glucuronidase
   H2O + Probenecid Acyl Beta-D-Glucuronide -> D-glucuronate + H+ + Probenecid  (cytosol)
   Genes: 1169351.3.473_56.peg

132. Prontosil Glucuronide beta-glucuronidase
   H2O + Prontosil Glucuronide -> D-glucuronate + Prontosil  (cytosol)
   Genes: 1169351.3.473_56.peg

133. Propranolol Glucuronide beta-glucuronidase
   H2O + Propranolol Glucuronide -> D-glucuronate + Propranolol  (cytosol)
   Genes: 1169351.3.473_56.peg

134. Paroxetine Mii Glucuronide beta-glucuronidase
   H2O + Paroxetine Mii Glucuronide -> D-glucuronate + H+ + Paroxetine Mii  (cytosol)
   Genes: 1169351.3.473_56.peg

135. Paroxetine Mi Glucuronide beta-glucuronidase
   H2O + Paroxetine Mi Glucuronide -> D-glucuronate + H+ + Paroxetine Mi  (cytosol)
   Genes: 1169351.3.473_56.peg

136. pitavastatin-glucuronide beta-glucuronidase
   2 H2O + pitavastatin-glucuronide -> 2 D-glucuronate + 2 H+ + pitavastatin  (cytosol)
   Genes: 1169351.3.473_56.peg

137. pravastatin glucuronide beta-glucuronidase
   H2O + pravastatin glucuronide -> D-glucuronate + pravastatin  (cytosol)
   Genes: 1169351.3.473_56.peg

138. Lactam N-Glucuronide Of R406 beta-glucuronidase
   H2O + Lactam N-Glucuronide Of R406 -> D-glucuronate + H+ + R406  (cytosol)
   Genes: 1169351.3.473_56.peg

139. Glucuronide R529 beta-glucuronidase
   H2O + Glucuronide R529 -> D-glucuronate + H+ + R529  (cytosol)
   Genes: 1169351.3.473_56.peg

140. Regorafenib-glucuronide beta-glucuronidase
   H2O + regorafenib-N-ß-glucuronide -> D-glucuronate + H+ + Regorafenib  (cytosol)
   Genes: 1169351.3.473_56.peg

141. Repaglinide Acyl-Beta-D-Glucuronide beta-glucuronidase
   H2O + Repaglinide Acyl-Beta-D-Glucuronide -> D-glucuronate + H+ + Repaglinide  (cytosol)
   Genes: 1169351.3.473_56.peg

142. SKF 104557 Carbamyl Glucuronide beta-glucuronidase
   H2O + SKF 104557 Carbamyl Glucuronide -> CO2 + D-glucuronate + H+ + SKF 104557 (N-Despropyl Ropinirole)  (cytosol)
   Genes: 1169351.3.473_56.peg

143. SKF 96990 Glucuronide beta-glucuronidase
   H2O + SKF 96990 Glucuronide -> D-glucuronate + SKF 96990  (cytosol)
   Genes: 1169351.3.473_56.peg

144. SKF 89124 Glucuronide beta-glucuronidase
   H2O + SKF 89124 Glucuronide -> D-glucuronate + Hydroxy Ropinirole  (cytosol)
   Genes: 1169351.3.473_56.peg

145. rosuvastatin-glucuronide beta-glucuronidase
   2 H2O + rosuvastatin-glucuronide -> 2 D-glucuronate + 2 H+ + rosuvastatin  (cytosol)
   Genes: 1169351.3.473_56.peg

146. R-6-Hydroxywarfarin Glucuronate beta-glucuronidase
   R-6-Hydroxywarfarin Glucuronate + H2O -> R-6-Hydroxywarfarin + D-glucuronate + 2 H+  (cytosol)
   Genes: 1169351.3.473_56.peg

147. R-7-Hydroxy Warfarin Glucuronate beta-glucuronidase
   R-7-Hydroxy Warfarin Glucuronate + H2O -> R-7-Hydroxywarfarin + D-glucuronate + 2 H+  (cytosol)
   Genes: 1169351.3.473_56.peg

148. R-8-Hydroxywarfarin Glucuronate beta-glucuronidase
   R-8-Hydroxywarfarin Glucuronate + H2O -> R-8-Hydroxywarfarin + D-glucuronate + 2 H+  (cytosol)
   Genes: 1169351.3.473_56.peg

149. SCH 488128 beta-glucuronidase
   H2O + SCH 488128 -> Ezetimibe + D-glucuronate  (cytosol)
   Genes: 1169351.3.473_56.peg

150. SCH 57871 Glucuronide beta-glucuronidase
   H2O + SCH 57871 Glucuronide -> D-glucuronate + SCH 57871  (cytosol)
   Genes: 1169351.3.473_56.peg

151. Nw 1689 Acyl Glucuronide beta-glucuronidase
   H2O + Nw 1689 Acyl Glucuronide -> D-glucuronate + H+ + Nw 1689 (N-Dealkylated Safinamide)  (cytosol)
   Genes: 1169351.3.473_56.peg

152. Sulfathiazole Glucuronide beta-glucuronidase
   H2O + Sulfathiazole Glucuronide -> D-glucuronate + Sulfathiazole  (cytosol)
   Genes: 1169351.3.473_56.peg

153. simvastatin-acyl-glucuronide beta-glucuronidase
   H2O + simvastatin-acyl-glucuronide -> D-glucuronate + H+ + simvastatin dihydroxy acid form  (cytosol)
   Genes: 1169351.3.473_56.peg

154. 2-Sulfamoylacetylphenol Glucuronide beta-glucuronidase
   H2O + 2-Sulfamoylacetylphenol Glucuronide -> D-glucuronate + H+ + 2-Sulfamoylacetylphenol  (cytosol)
   Genes: 1169351.3.473_56.peg

155. SN38 glucuronide beta-glucuronidase
   H2O + SN38 glucuronide -> D-glucuronate + H+ + SN-38  (cytosol)
   Genes: 1169351.3.473_56.peg

156. Sulfinpyrazone Glucuronide beta-glucuronidase
   H2O + Sulfinpyrazone Glucuronide -> D-glucuronate + Sulfinpyrazone  (cytosol)
   Genes: 1169351.3.473_56.peg

157. Sulfinpyrazone Sulfone Glucuronide beta-glucuronidase
   H2O + Sulfinpyrazone Sulfone Glucuronide -> D-glucuronate + Sulfinpyrazone Sulfone  (cytosol)
   Genes: 1169351.3.473_56.peg

158. Sitagliptin M3 (Ether Glucuronide Conjugate Of A Hydroxylated Derivative) beta-glucuronidase
   H2O + Sitagliptin M3 (Ether Glucuronide Conjugate Of A Hydroxylated Derivative) -> D-glucuronate + Sitagliptin  (cytosol)
   Genes: 1169351.3.473_56.peg

159. Sitagliptin M4 (N-Carbomyl Glucuronide Conjugate) beta-glucuronidase
   H2O + H+ + Sitagliptin M4 (N-Carbomyl Glucuronide Conjugate) -> CO2 + D-glucuronate + Sitagliptin  (cytosol)
   Genes: 1169351.3.473_56.peg

160. S-4-Hydroxywarfarin Glucuronate beta-glucuronidase
   S-4-Hydroxywarfarin Glucuronate + H2O -> S-4-Hydroxywarfarin + D-glucuronate + 2 H+  (cytosol)
   Genes: 1169351.3.473_56.peg

161. S-6-Hydroxywarfarin Glucuronate beta-glucuronidase
   S-6-Hydroxywarfarin Glucuronate + H2O -> S-6-Hydroxywarfarin + D-glucuronate + 2 H+  (cytosol)
   Genes: 1169351.3.473_56.peg

162. N-(2-Methyl-3-Chlorophenyl)-Anthranilic Acid beta-glucuronidase
   H2O + N-(2-Methyl-3-Chlorophenyl)-Anthranilic Acid -> D-glucuronate + H+ + Tolfenamic Acid  (cytosol)
   Genes: 1169351.3.473_56.peg

163. Troglitazone Glucuronide beta-glucuronidase
   H2O + Troglitazone Glucuronide -> D-glucuronate + Troglitazone  (cytosol)
   Genes: 1169351.3.473_56.peg

164. NAD(P) transhydrogenase, periplasmatic, EC 1.6.1.1
   2 H+ [periplasm] + NADH [cytosol] + NADP+ [cytosol] -> 2 H+ [cytosol] + NAD+ [cytosol] + NADPH [cytosol]

165. N-(2-Hydroxymethyl-3-Chlorophenyl)-Anthranilic Acid beta-glucuronidase
   H2O + N-(2-Hydroxymethyl-3-Chlorophenyl)-Anthranilic Acid -> D-glucuronate + H+ + Tolfenamic Acid 2  (cytosol)
   Genes: 1169351.3.473_56.peg

166. N-(2-Hydroxymethyl-3-Chloro-4-Hydroxyphenyl)-Anthranilic Acid beta-glucuronidase
   H2O + N-(2-Hydroxymethyl-3-Chloro-4-Hydroxyphenyl)-Anthranilic Acid -> D-glucuronate + H+ + Tolfenamic Acid 2A  (cytosol)
   Genes: 1169351.3.473_56.peg

167. N-(2-Formyl-3-Chlorophenyl) Anthranilic Acid beta-glucuronidase
   H2O + N-(2-Formyl-3-Chlorophenyl) Anthranilic Acid -> D-glucuronate + H+ + Tolfenamic Acid 3  (cytosol)
   Genes: 1169351.3.473_56.peg

168. Tolfenamic Acid M4A beta-glucuronidase
   H2O + Tolfenamic Acid M4A -> D-glucuronate + H+ + Tolfenamic Acid 1A  (cytosol)
   Genes: 1169351.3.473_56.peg

169. N-(2-Methyl-3- Chloro-4-Hydroxyphenyl)-Anthranilic Acid beta-glucuronidase
   H2O + N-(2-Methyl-3- Chloro-4-Hydroxyphenyl)-Anthranilic Acid -> D-glucuronate + H+ + Tolfenamic Acid 1A  (cytosol)
   Genes: 1169351.3.473_56.peg

170. Tolfenamic Acid M5A beta-glucuronidase
   H2O + Tolfenamic Acid M5A -> D-glucuronate + Tolfenamic Acid 1B  (cytosol)
   Genes: 1169351.3.473_56.peg

171. Tolfenamic Acid M5B beta-glucuronidase
   H2O + Tolfenamic Acid M5B -> D-glucuronate + N-(2-Methyl-3-Chloro-5-Hydroxyphenyl)-Anthranilic Acid  (cytosol)
   Genes: 1169351.3.473_56.peg

172. N-(2-Methyl-3-Chloro-5-Hydroxyphenyl)-Anthranilic Acid beta-glucuronidase
   H2O + N-(2-Methyl-3-Chloro-5-Hydroxyphenyl)-Anthranilic Acid -> D-glucuronate + H+ + Tolfenamic Acid 1B  (cytosol)
   Genes: 1169351.3.473_56.peg

173. N-(2-Carboxy-3-Chlorophenyl)-Anthranilic Acid beta-glucuronidase
   H2O + N-(2-Carboxy-3-Chlorophenyl)-Anthranilic Acid -> D-glucuronate + H+ + Tolfenamic Acid 4  (cytosol)
   Genes: 1169351.3.473_56.peg

174. N-(2-Methyl-3-Chloro-4-Metoxyphenyl)-Anthranilic Acid beta-glucuronidase
   H2O + N-(2-Methyl-3-Chloro-4-Metoxyphenyl)-Anthranilic Acid -> D-glucuronate + H+ + Tolfenamic Acid 1X  (cytosol)
   Genes: 1169351.3.473_56.peg

175. Telmisartan Glucuronide beta-glucuronidase
   H2O + Telmisartan Glucuronide -> D-glucuronate + H+ + Telmisartan  (cytosol)
   Genes: 1169351.3.473_56.peg

176. Tolcapone N-Acetyl Amino Glucuronide beta-glucuronidase
   H2O + Tolcapone N-Acetyl Amino Glucuronide -> D-glucuronate + Tolcapone N-Acetyl Amino Metabolite  (cytosol)
   Genes: 1169351.3.473_56.peg

177. Tolcapone Amine Glucuronide beta-glucuronidase
   H2O + Tolcapone Amine Glucuronide -> D-glucuronate + Tolcapone Amine Derivative  (cytosol)
   Genes: 1169351.3.473_56.peg

178. Tolcapone 3-Beta-D-Glucuronide beta-glucuronidase
   H2O + Tolcapone 3-Beta-D-Glucuronide -> D-glucuronate + Tolcapone  (cytosol)
   Genes: 1169351.3.473_56.peg

179. Tempol 1-O-Glucuronide And 4-O-Glucoside beta-glucuronidase
   H2O + Tempol 1-O-Glucuronide And 4-O-Glucoside -> D-glucuronate + H+ + Tempol 4-O-Glucoside  (cytosol)
   Genes: 1169351.3.473_56.peg

180. Tempol 4-O-Glucuronide beta-glucuronidase
   H2O + Tempol 4-O-Glucuronide -> D-glucuronate + H+ + Tempol Hydroxylamine  (cytosol)
   Genes: 1169351.3.473_56.peg

181. thiomethyl-sulphoxide-acetaminophen-glucuronide beta-glucuronidase
   H2O + thiomethyl-sulphoxide-acetaminophen-glucuronide -> D-glucuronate + thiomethyl-sulphoxide-conjugate-acetaminophen  (cytosol)
   Genes: 1169351.3.473_56.peg

182. Eltrombopag M3 (Glucuronide Conjugate) beta-glucuronidase
   2 S-Adenosyl-L-homocysteine + Eltrombopag M3 (Glucuronide Conjugate) + 4 H+ + 2 NADH -> 2 S-Adenosyl-L-methionine + D-glucuronate + 2 NAD+ + Sb-611855 (Intermediate Of M3)  (cytosol)
   Genes: 1169351.3.473_56.peg

183. glucuronide-conjugate of 3-methoxy-acetaminophen beta-glucuronidase
   S-Adenosyl-L-methionine + glucuronide-conjugate of 3-methoxy-acetaminophen + H2O -> 3-methoxy-acetaminophen + S-Adenosyl-L-homocysteine + D-glucuronate + H+  (cytosol)
   Genes: 1169351.3.473_56.peg

Subsystem: Drug metabolism